One subsystem of AGORA2 Lachnoclostridium nov ERR1203939, a genome-scale metabolic model of Lachnoclostridium nov ERR1203939, version 2.01: 131 reactions and 118 genes.
Reactions are grouped by the subsystem they have in other AGORA2 strains.

1. Demand for ATP, Cytosolic
   ATP + H2O -> ADP + H+ + phosphate  (cytoplasm)

2. DNA replication
   -> DNA replication  (cytoplasm)
   Genes: unknown gene and (ERR1203939.contigs.RAST.CDS.3743 or ERR1203939.contigs.RAST.CDS.276) and (ERR1203939.contigs.RAST.CDS.2576 or ERR1203939.contigs.RAST.CDS.2007) and (ERR1203939.contigs.RAST.CDS.2905 or ERR1203939.contigs.RAST.CDS.2604 or ERR1203939.contigs.RAST.CDS.923 or ERR1203939.contigs.RAST.CDS.234) and ERR1203939.contigs.RAST.CDS.1761 and (ERR1203939.contigs.RAST.CDS.2457 or ERR1203939.contigs.RAST.CDS.3601) and unknown gene and ERR1203939.contigs.RAST.CDS.3964 and ERR1203939.contigs.RAST.CDS.381 and (ERR1203939.contigs.RAST.CDS.518 or ERR1203939.contigs.RAST.CDS.3021 or ERR1203939.contigs.RAST.CDS.1803) and ERR1203939.contigs.RAST.CDS.3965 and (ERR1203939.contigs.RAST.CDS.23 or ERR1203939.contigs.RAST.CDS.2489) and ERR1203939.contigs.RAST.CDS.1539 and (ERR1203939.contigs.RAST.CDS.2928 or ERR1203939.contigs.RAST.CDS.2130) and ERR1203939.contigs.RAST.CDS.395 and ERR1203939.contigs.RAST.CDS.3347 and unknown gene and ERR1203939.contigs.RAST.CDS.3263 and (ERR1203939.contigs.RAST.CDS.3351 or ERR1203939.contigs.RAST.CDS.3482) and ERR1203939.contigs.RAST.CDS.3925 and (ERR1203939.contigs.RAST.CDS.3926 or ERR1203939.contigs.RAST.CDS.3350) and ERR1203939.contigs.RAST.CDS.3346 and ERR1203939.contigs.RAST.CDS.2057

3. Protein biosynthesis
   -> Protein biosynthesis  (cytoplasm)
   Genes: ERR1203939.contigs.RAST.CDS.1086 and ERR1203939.contigs.RAST.CDS.1563 and ERR1203939.contigs.RAST.CDS.2012 and ERR1203939.contigs.RAST.CDS.1111 and ERR1203939.contigs.RAST.CDS.641 and (ERR1203939.contigs.RAST.CDS.2144 or ERR1203939.contigs.RAST.CDS.437) and ERR1203939.contigs.RAST.CDS.1104 and ERR1203939.contigs.RAST.CDS.1164 and unknown gene and ERR1203939.contigs.RAST.CDS.1106 and ERR1203939.contigs.RAST.CDS.2028 and ERR1203939.contigs.RAST.CDS.637 and ERR1203939.contigs.RAST.CDS.3738 and ERR1203939.contigs.RAST.CDS.1108 and ERR1203939.contigs.RAST.CDS.1110 and ERR1203939.contigs.RAST.CDS.1771 and ERR1203939.contigs.RAST.CDS.1090 and ERR1203939.contigs.RAST.CDS.387 and (ERR1203939.contigs.RAST.CDS.2147 or ERR1203939.contigs.RAST.CDS.436 or ERR1203939.contigs.RAST.CDS.1615) and ERR1203939.contigs.RAST.CDS.3838 and ERR1203939.contigs.RAST.CDS.1101 and ERR1203939.contigs.RAST.CDS.1113 and (ERR1203939.contigs.RAST.CDS.3069 or ERR1203939.contigs.RAST.CDS.2867) and ERR1203939.contigs.RAST.CDS.2798 and ERR1203939.contigs.RAST.CDS.724 and ERR1203939.contigs.RAST.CDS.1112 and ERR1203939.contigs.RAST.CDS.2055 and ERR1203939.contigs.RAST.CDS.1114 and ERR1203939.contigs.RAST.CDS.820 and ERR1203939.contigs.RAST.CDS.2847 and ERR1203939.contigs.RAST.CDS.1115 and unknown gene and ERR1203939.contigs.RAST.CDS.3836 and ERR1203939.contigs.RAST.CDS.578 and ERR1203939.contigs.RAST.CDS.233 and ERR1203939.contigs.RAST.CDS.1099 and unknown gene and ERR1203939.contigs.RAST.CDS.3590 and ERR1203939.contigs.RAST.CDS.3878 and ERR1203939.contigs.RAST.CDS.1117 and ERR1203939.contigs.RAST.CDS.3929 and ERR1203939.contigs.RAST.CDS.3317 and ERR1203939.contigs.RAST.CDS.819 and unknown gene and ERR1203939.contigs.RAST.CDS.1102 and ERR1203939.contigs.RAST.CDS.3335 and ERR1203939.contigs.RAST.CDS.1116 and ERR1203939.contigs.RAST.CDS.896 and ERR1203939.contigs.RAST.CDS.1107 and ERR1203939.contigs.RAST.CDS.324 and ERR1203939.contigs.RAST.CDS.682 and ERR1203939.contigs.RAST.CDS.1103 and ERR1203939.contigs.RAST.CDS.2013 and ERR1203939.contigs.RAST.CDS.1100 and ERR1203939.contigs.RAST.CDS.1109 and unknown gene and ERR1203939.contigs.RAST.CDS.1088 and ERR1203939.contigs.RAST.CDS.249 and ERR1203939.contigs.RAST.CDS.670 and (ERR1203939.contigs.RAST.CDS.438 or ERR1203939.contigs.RAST.CDS.2143) and unknown gene and ERR1203939.contigs.RAST.CDS.3507 and ERR1203939.contigs.RAST.CDS.746 and ERR1203939.contigs.RAST.CDS.1098 and ERR1203939.contigs.RAST.CDS.681 and ERR1203939.contigs.RAST.CDS.1105 and ERR1203939.contigs.RAST.CDS.1614 and ERR1203939.contigs.RAST.CDS.2843 and ERR1203939.contigs.RAST.CDS.3913 and ERR1203939.contigs.RAST.CDS.235 and ERR1203939.contigs.RAST.CDS.1091 and ERR1203939.contigs.RAST.CDS.2837 and ERR1203939.contigs.RAST.CDS.2145 and ERR1203939.contigs.RAST.CDS.2838 and ERR1203939.contigs.RAST.CDS.2799 and ERR1203939.contigs.RAST.CDS.1097 and ERR1203939.contigs.RAST.CDS.1089

4. RNA transcription
   -> RNA transcription  (cytoplasm)
   Genes: ERR1203939.contigs.RAST.CDS.638 and ERR1203939.contigs.RAST.CDS.1087 and unknown gene and ERR1203939.contigs.RAST.CDS.3742 and ERR1203939.contigs.RAST.CDS.2818 and unknown gene and ERR1203939.contigs.RAST.CDS.3602 and ERR1203939.contigs.RAST.CDS.2819 and ERR1203939.contigs.RAST.CDS.254 and unknown gene and ERR1203939.contigs.RAST.CDS.3922 and ERR1203939.contigs.RAST.CDS.3345 and ERR1203939.contigs.RAST.CDS.378

Boundary reactions, cytoplasm, leaves the system: 4-Hydroxy-benzyl alcohol; 5-deoxyribose; Biotin.

Boundary reactions, cytoplasm, both ways: 4,5-dihydroxy-2,3-pentanedione; Produced biomass; Peptidoglycan polymer (n-1 subunits).

Boundary reactions, extracellular, both ways: meso-2,6-Diaminoheptanedioate; L-cysteate(1-); Acetate; Acetaldehyde; N-acetyl-D-glucosamine; L-alanyl-L-aspartate; L-alanyl-L-glutamine; L-alanyl-L-glutamate; L-alanylglycine; L-alanyl-L-histidine; L-alanyl-L-leucine; L-alanyl-L-threonine; Allantoin; L-arabinose; Arbutin; Arsenobetaine; L-asparagine; Biotin; butanesulfonate; calcium(2+); Cadmium; cellobiose; L-cysteinylglycine; Chloride; Carbon dioxide; Co2+; cytosine; crotonobetaine; Cu2+; laurate; 2-deoxy-D-ribose; ethanesulfonate; Ethanol; Fe2+; Fe3+; Folate; Formate; D-Fructose; Fumarate; D-Galactose; galactitol; D-Glucosamine; gamma-butyrobetaine; D-glucose; L-glutamine; L-glutamate; Glycine; Glycyl-L-asparagine; Glycyl-L-aspartate; glycine betaine; Glycerol; Glycerol 3-phosphate; Gly-Cys; Glycyl-L-glutamine; Glycyl-L-glutamate; Glycylleucine; Glycyl-L-methionine; Glycylphenylalanine; Glycylproline; Glycyl-L-tyrosine; proton; Water; hexanesulfonate; Hg2+; L-histidine; Hypoxanthine; L-isoleucine; Isethionic acid; potassium; D-lactate; L-lactate; L-leucine; L-lysine; Maltose; Maltohexaose; maltotriose; D-Mannose; D-Methionine; L-methionine; L-methionyl-L-alanine; L-methionine-R-sulfoxide; L-Methionine Sulfoxide; magnesium; Mn2+; D-Mannitol; 3-(n-Morpholino)Propanesulfonic Acid; Menaquinone 7; methanesulfonate; Sodium; Ammonium; Nitrate; O2; octadecanoate (n-C18:0); Lead; L-phenylalanine; Protoheme; hydrogenphosphate; (R)-Pantothenate; L-proline; Putrescine; D-ribose; Riboflavin; Salicin; D-glucitol; Siroheme; sulfate; Spermidine; Succinate; Sucrose; sulfoacetate; Taurine; Thiamin; Trehalose; L-tryptophan; tetradecanoate (n-C14:0); L-tyrosine; uracil; L-valine; Xanthine; aldehydo-D-xylose; Zinc.

Subsystem: Exchange/demand reaction